# Sulfur relay system - Natrarchaeobaculum sulfurireducens AArc1
KEGG pathway nan04122
Organism: Natrarchaeobaculum sulfurireducens AArc1 (Prokaryotes > Archaea > Methanobacteriota > Natrarchaeobaculum)
Derived from the reference map by orthology, which does not show that the pathway is active here.
Class: Genetic Information Processing > Folding, sorting and degradation

Ubiquitin and ubiquitin-like proteins (Ubls) are signalling messengers that control many cellular functions, such as cell proliferation, apoptosis, and DNA repair. It is suggested that Ub-protein modification evolved from prokaryotic sulfurtransfer systems. Molybdenum cofactor (Moco) and thiamin are sulfur-containing cofactors whose biosynthesis includes a key sulfur transfer step that uses unique sulfur carrier proteins, MoaD and ThiS. Ubiquitin, MoaD, and ThiS are all structurally related proteins whose C-termini are activated through adenylation by homologous E1-like enzymes. s2T biosynthesis may share similar chemistry with Moco and thiamin synthesis. In Saccharomyces cerevisiae, Urm1 and Uba4 function as part of a ubl protein conjugation system, though they have sequence homology to bacterial sulfur-transfer enzymes and the ability to function in sulfur transfer.

[Interactions and regulation (reference wiring, genes placed by orthology)]
AArc1_1678 [moaD]/AArc1_2896 [moaD]/AArc1_3100 [moaD] activates AArc1_0400 [MOCS2B].

[Genes]
AArc1_0788: Rhodanese-related sulfurtransferase [K01011; EC 2.8.1.1, 2.8.1.2]
AArc1_0989: Transcriptional regulator containing HTH domain,ArsR family [K01011; EC 2.8.1.1, 2.8.1.2]
AArc1_0400: Molybdopterin converting factor, large subunit [K03635; EC 2.8.1.12]
AArc1_1604: Molybdenum cofactor biosynthesis enzyme [K03639; EC 4.1.99.22]
AArc1_1678: Molybdopterin converting factor, small subunit [K03636]
AArc1_2896: hypothetical protein [K03636]
AArc1_3100: Molybdopterin converting factor, small subunit [K03636]
AArc1_1496: Molybdenum cofactor biosynthesis enzyme [K03637; EC 4.6.1.17]
AArc1_0133: Molybdopterin biosynthesis enzyme [K03638; EC 2.7.7.75]
AArc1_2959: Molybdopterin biosynthesis enzyme [K03638; EC 2.7.7.75]
AArc1_1946: tRNA S(4)U 4-thiouridine synthase [K03151; EC 2.8.1.4]
AArc1_3520: hypothetical protein [K03154]

[Compounds on the reference map, across all species]
S-Adenosyl-L-methionine; L-Alanine; GTP; L-Cysteine; Thiamine; tRNA uridine; O-Acetyl-L-serine; Molybdopterin; tRNA containing 2-thiouridine; Molybdoenzyme molybdenum cofactor; Precursor Z

[Related pathways]
Cysteine and methionine metabolism; Thiamine metabolism; Folate biosynthesis
